Transport, Inner Membrane in an organism or community that the file does not name (part 2 of 2)
Subsystem of lane121s003968_megahit (franciscozorrilla/soil_auxo), a genome-scale metabolic model of an organism or community that the file does not name. It holds 173 reactions and 95 genes.
The model file names no subsystems; reactions are grouped by the subsystem or pathway that their identifiers have in BiGG, VMH, KEGG or MetaCyc, so a group may be only a fragment of its pathway.

93. Methanesulfonate transport via ABC system (periplasm) (MSO3abcpp)
   ATP [cytosol] + H2O [cytosol] + Methanesulfonate [periplasm] => ADP [cytosol] + H+ [cytosol] + Methanesulfonate [cytosol] + Phosphate [cytosol]
   Genes: k141_111_flag_1_multi_291_7251_len_424469_265 or k141_137_flag_0_multi_284_9693_len_111282_13 or (k141_111_flag_1_multi_291_7251_len_424469_266 and k141_137_flag_0_multi_284_9693_len_111282_13) or (k141_146_flag_0_multi_290_9836_len_423401_67 and k141_91_flag_0_multi_279_9492_len_137455_7)
   MetaNetX MNXR101741

94. Nitrogen exchange, diffusion (periplasm) (N2trpp)
   Nitrogen [periplasm] <=> Nitrogen [cytosol]
   MetaNetX MNXR101799

95. Nickel transport out via antiport (periplasm) (NI2t4pp)
   H+ [periplasm] + Potassium [periplasm] + Nickel [cytosol] => H+ [cytosol] + Potassium [cytosol] + Nickel [periplasm]
   Genes: k141_111_flag_1_multi_291_7251_len_424469_46 or k141_181_flag_1_multi_276_3072_len_206131_177 or (k141_111_flag_1_multi_291_7251_len_424469_46 and k141_189_flag_1_multi_289_9910_len_386611_100) or (k141_181_flag_1_multi_276_3072_len_206131_177 and k141_189_flag_1_multi_289_9910_len_386611_100)
   MetaNetX MNXR101957

96. NMN permease (periplasm) (NMNPtpp)
   NMN [periplasm] => NMN [cytosol]
   Genes: k141_111_flag_1_multi_291_7251_len_424469_420
   Rhea 28482, 28483; MetaNetX MNXR101972

97. Oxalate:Formate antiporter (periplasm) (OXFOt4pp)
   Formate [cytosol] + Oxalate [periplasm] <=> Formate [periplasm] + Oxalate [cytosol]
   Genes: k141_38_flag_0_multi_252_0980_len_494778_395
   MetaNetX MNXR102242

98. Phosphatidate transport via ABC system (n-C12:0, periplasm) (PA120abcpp)
   ATP [cytosol] + H2O [cytosol] + 1,2-didodecanoyl-sn-glycerol 3-phosphate [cytosol] => ADP [cytosol] + H+ [cytosol] + 1,2-didodecanoyl-sn-glycerol 3-phosphate [periplasm] + Phosphate [cytosol]
   Genes: k141_146_flag_0_multi_290_9836_len_423401_69 or k141_169_flag_1_multi_273_9589_len_79890_11 or k141_38_flag_0_multi_252_0980_len_494778_475
   MetaNetX MNXR102304

99. Phosphatidate transport via ABC system (n-C14:0, periplasm) (PA140abcpp)
   ATP [cytosol] + H2O [cytosol] + 1,2-ditetradecanoyl-sn-glycerol 3-phosphate [cytosol] => ADP [cytosol] + H+ [cytosol] + 1,2-ditetradecanoyl-sn-glycerol 3-phosphate [periplasm] + Phosphate [cytosol]
   Genes: k141_146_flag_0_multi_290_9836_len_423401_69 or k141_169_flag_1_multi_273_9589_len_79890_11 or k141_38_flag_0_multi_252_0980_len_494778_475
   MetaNetX MNXR102305

100. Phosphatidate transport via ABC system (n-C14:1, periplasm) (PA141abcpp)
   ATP [cytosol] + H2O [cytosol] + 1,2-ditetradec-7-enoyl-sn-glycerol 3-phosphate [cytosol] => ADP [cytosol] + H+ [cytosol] + 1,2-ditetradec-7-enoyl-sn-glycerol 3-phosphate [periplasm] + Phosphate [cytosol]
   Genes: k141_146_flag_0_multi_290_9836_len_423401_69 or k141_169_flag_1_multi_273_9589_len_79890_11 or k141_38_flag_0_multi_252_0980_len_494778_475
   MetaNetX MNXR102306

101. Phosphatidate transport via ABC system (n-C16:0, periplasm) (PA160abcpp)
   ATP [cytosol] + H2O [cytosol] + 1,2-dihexadecanoyl-sn-glycerol 3-phosphate [cytosol] => ADP [cytosol] + H+ [cytosol] + 1,2-dihexadecanoyl-sn-glycerol 3-phosphate [periplasm] + Phosphate [cytosol]
   Genes: k141_146_flag_0_multi_290_9836_len_423401_69 or k141_169_flag_1_multi_273_9589_len_79890_11 or k141_38_flag_0_multi_252_0980_len_494778_475
   MetaNetX MNXR102307

102. Phosphatidate transport via ABC system (n-C16:1, periplasm) (PA161abcpp)
   ATP [cytosol] + H2O [cytosol] + 1,2-dihexadec-9-enoyl-sn-glycerol 3-phosphate [cytosol] => ADP [cytosol] + H+ [cytosol] + 1,2-dihexadec-9-enoyl-sn-glycerol 3-phosphate [periplasm] + Phosphate [cytosol]
   Genes: k141_146_flag_0_multi_290_9836_len_423401_69 or k141_169_flag_1_multi_273_9589_len_79890_11 or k141_38_flag_0_multi_252_0980_len_494778_475
   MetaNetX MNXR102308

103. Phosphatidate transport via ABC system (n-C18:0, periplasm) (PA180abcpp)
   ATP [cytosol] + H2O [cytosol] + 1,2-dioctadecanoyl-sn-glycerol 3-phosphate [cytosol] => ADP [cytosol] + H+ [cytosol] + 1,2-dioctadecanoyl-sn-glycerol 3-phosphate [periplasm] + Phosphate [cytosol]
   Genes: k141_146_flag_0_multi_290_9836_len_423401_69 or k141_169_flag_1_multi_273_9589_len_79890_11 or k141_38_flag_0_multi_252_0980_len_494778_475
   MetaNetX MNXR102309

104. Phosphatidate transport via ABC system (n-C18:1, periplasm) (PA181abcpp)
   ATP [cytosol] + H2O [cytosol] + 1,2-dioctadec-11-enoyl-sn-glycerol 3-phosphate [cytosol] => ADP [cytosol] + H+ [cytosol] + 1,2-dioctadec-11-enoyl-sn-glycerol 3-phosphate [periplasm] + Phosphate [cytosol]
   Genes: k141_146_flag_0_multi_290_9836_len_423401_69 or k141_169_flag_1_multi_273_9589_len_79890_11 or k141_38_flag_0_multi_252_0980_len_494778_475
   MetaNetX MNXR102310

105. Phosphatidylethanolamine transport via ABC system (n-C12:0, periplasm) (PE120abcpp)
   ATP [cytosol] + H2O [cytosol] + Phosphatidylethanolamine (didodecanoyl, n-C12:0) [cytosol] => ADP [cytosol] + H+ [cytosol] + Phosphatidylethanolamine (didodecanoyl, n-C12:0) [periplasm] + Phosphate [cytosol]
   Genes: k141_146_flag_0_multi_290_9836_len_423401_69 or k141_169_flag_1_multi_273_9589_len_79890_11 or k141_38_flag_0_multi_252_0980_len_494778_475
   MetaNetX MNXR102441

106. Phosphatidylethanolamine transport via ABC system (n-C14:0, periplasm) (PE140abcpp)
   ATP [cytosol] + H2O [cytosol] + Phosphatidylethanolamine (ditetradecanoyl, n-C14:0) [cytosol] => ADP [cytosol] + H+ [cytosol] + Phosphatidylethanolamine (ditetradecanoyl, n-C14:0) [periplasm] + Phosphate [cytosol]
   Genes: k141_146_flag_0_multi_290_9836_len_423401_69 or k141_169_flag_1_multi_273_9589_len_79890_11 or k141_38_flag_0_multi_252_0980_len_494778_475
   MetaNetX MNXR102442

107. Phosphatidylethanolamine transport via ABC system (n-C14:1, periplasm) (PE141abcpp)
   ATP [cytosol] + H2O [cytosol] + Phosphatidylethanolamine (ditetradec-7-enoyl, n-C14:1) [cytosol] => ADP [cytosol] + H+ [cytosol] + Phosphatidylethanolamine (ditetradec-7-enoyl, n-C14:1) [periplasm] + Phosphate [cytosol]
   Genes: k141_146_flag_0_multi_290_9836_len_423401_69 or k141_169_flag_1_multi_273_9589_len_79890_11 or k141_38_flag_0_multi_252_0980_len_494778_475
   MetaNetX MNXR102443

108. Phosphatidylethanolamine transport via ABC system (n-C16:0, periplasm) (PE160abcpp)
   ATP [cytosol] + H2O [cytosol] + Phosphatidylethanolamine (dihexadecanoyl, n-C16:0) [cytosol] => ADP [cytosol] + H+ [cytosol] + Phosphatidylethanolamine (dihexadecanoyl, n-C16:0) [periplasm] + Phosphate [cytosol]
   Genes: k141_146_flag_0_multi_290_9836_len_423401_69 or k141_169_flag_1_multi_273_9589_len_79890_11 or k141_38_flag_0_multi_252_0980_len_494778_475
   MetaNetX MNXR102444

109. Phosphatidylethanolamine transport via ABC system (n-C16:1, periplasm) (PE161abcpp)
   ATP [cytosol] + H2O [cytosol] + Phosphatidylethanolamine (dihexadec-9enoyl, n-C16:1) [cytosol] => ADP [cytosol] + H+ [cytosol] + Phosphatidylethanolamine (dihexadec-9enoyl, n-C16:1) [periplasm] + Phosphate [cytosol]
   Genes: k141_146_flag_0_multi_290_9836_len_423401_69 or k141_169_flag_1_multi_273_9589_len_79890_11 or k141_38_flag_0_multi_252_0980_len_494778_475
   MetaNetX MNXR102445

110. Phosphatidylethanolamine transport via ABC system (n-C18:0, periplasm) (PE180abcpp)
   ATP [cytosol] + H2O [cytosol] + Phosphatidylethanolamine (dioctadecanoyl, n-C18:0) [cytosol] => ADP [cytosol] + H+ [cytosol] + Phosphatidylethanolamine (dioctadecanoyl, n-C18:0) [periplasm] + Phosphate [cytosol]
   Genes: k141_146_flag_0_multi_290_9836_len_423401_69 or k141_169_flag_1_multi_273_9589_len_79890_11 or k141_38_flag_0_multi_252_0980_len_494778_475
   MetaNetX MNXR102450

111. Phosphatidylethanolamine transport via ABC system (n-C18:1, periplasm) (PE181abcpp)
   ATP [cytosol] + H2O [cytosol] + Phosphatidylethanolamine (dioctadec-11-enoyl, n-C18:1) [cytosol] => ADP [cytosol] + H+ [cytosol] + Phosphatidylethanolamine (dioctadec-11-enoyl, n-C18:1) [periplasm] + Phosphate [cytosol]
   Genes: k141_146_flag_0_multi_290_9836_len_423401_69 or k141_169_flag_1_multi_273_9589_len_79890_11 or k141_38_flag_0_multi_252_0980_len_494778_475
   MetaNetX MNXR102459

112. Phosphatidylglycerol transport via ABC system (n-C12:0, periplasm) (PG120abcpp)
   ATP [cytosol] + H2O [cytosol] + Phosphatidylglycerol (didodecanoyl, n-C12:0) [cytosol] => ADP [cytosol] + H+ [cytosol] + Phosphatidylglycerol (didodecanoyl, n-C12:0) [periplasm] + Phosphate [cytosol]
   Genes: k141_146_flag_0_multi_290_9836_len_423401_69 or k141_169_flag_1_multi_273_9589_len_79890_11 or k141_38_flag_0_multi_252_0980_len_494778_475
   MetaNetX MNXR102516

113. Phosphatidylglycerol transport via ABC system (n-C14:0, periplasm) (PG140abcpp)
   ATP [cytosol] + H2O [cytosol] + Phosphatidylglycerol (ditetradecanoyl, n-C14:0) [cytosol] => ADP [cytosol] + H+ [cytosol] + Phosphatidylglycerol (ditetradecanoyl, n-C14:0) [periplasm] + Phosphate [cytosol]
   Genes: k141_146_flag_0_multi_290_9836_len_423401_69 or k141_169_flag_1_multi_273_9589_len_79890_11 or k141_38_flag_0_multi_252_0980_len_494778_475
   MetaNetX MNXR102517

114. Phosphatidylglycerol transport via ABC system (n-C14:1, periplasm) (PG141abcpp)
   ATP [cytosol] + H2O [cytosol] + Phosphatidylglycerol (ditetradec-7-enoyl, n-C14:1) [cytosol] => ADP [cytosol] + H+ [cytosol] + Phosphatidylglycerol (ditetradec-7-enoyl, n-C14:1) [periplasm] + Phosphate [cytosol]
   Genes: k141_146_flag_0_multi_290_9836_len_423401_69 or k141_169_flag_1_multi_273_9589_len_79890_11 or k141_38_flag_0_multi_252_0980_len_494778_475
   MetaNetX MNXR102518

115. Phosphatidylglycerol transport via ABC system (n-C16:0, periplasm) (PG160abcpp)
   ATP [cytosol] + H2O [cytosol] + Phosphatidylglycerol (dihexadecanoyl, n-C16:0) [cytosol] => ADP [cytosol] + H+ [cytosol] + Phosphatidylglycerol (dihexadecanoyl, n-C16:0) [periplasm] + Phosphate [cytosol]
   Genes: k141_146_flag_0_multi_290_9836_len_423401_69 or k141_169_flag_1_multi_273_9589_len_79890_11 or k141_38_flag_0_multi_252_0980_len_494778_475
   MetaNetX MNXR102519

116. Phosphatidylglycerol transport via ABC system (n-C16:1, periplasm) (PG161abcpp)
   ATP [cytosol] + H2O [cytosol] + Phosphatidylglycerol (dihexadec-9-enoyl, n-C16:1) [cytosol] => ADP [cytosol] + H+ [cytosol] + Phosphatidylglycerol (dihexadec-9-enoyl, n-C16:1) [periplasm] + Phosphate [cytosol]
   Genes: k141_146_flag_0_multi_290_9836_len_423401_69 or k141_169_flag_1_multi_273_9589_len_79890_11 or k141_38_flag_0_multi_252_0980_len_494778_475
   MetaNetX MNXR102520

117. Phosphatidylglycerol transport via ABC system (n-C18:0, periplasm) (PG180abcpp)
   ATP [cytosol] + H2O [cytosol] + Phosphatidylglycerol (dioctadecanoyl, n-C18:0) [cytosol] => ADP [cytosol] + H+ [cytosol] + Phosphatidylglycerol (dioctadecanoyl, n-C18:0) [periplasm] + Phosphate [cytosol]
   Genes: k141_146_flag_0_multi_290_9836_len_423401_69 or k141_169_flag_1_multi_273_9589_len_79890_11 or k141_38_flag_0_multi_252_0980_len_494778_475
   MetaNetX MNXR102521

118. Phosphatidylglycerol transport via ABC system (n-C18:1, periplasm) (PG181abcpp)
   ATP [cytosol] + H2O [cytosol] + Phosphatidylglycerol (dioctadec-11-enoyl, n-C18:1) [cytosol] => ADP [cytosol] + H+ [cytosol] + Phosphatidylglycerol (dioctadec-11-enoyl, n-C18:1) [periplasm] + Phosphate [cytosol]
   Genes: k141_146_flag_0_multi_290_9836_len_423401_69 or k141_169_flag_1_multi_273_9589_len_79890_11 or k141_38_flag_0_multi_252_0980_len_494778_475
   MetaNetX MNXR102524

119. Phosphatidylglycerophosphate transport via ABC system (n-C12:0, periplasm) (PGP120abcpp)
   ATP [cytosol] + H2O [cytosol] + Phosphatidylglycerophosphate (didodecanoyl, n-C12:0) [cytosol] => ADP [cytosol] + H+ [cytosol] + Phosphatidylglycerophosphate (didodecanoyl, n-C12:0) [periplasm] + Phosphate [cytosol]
   Genes: k141_146_flag_0_multi_290_9836_len_423401_69 or k141_169_flag_1_multi_273_9589_len_79890_11 or k141_38_flag_0_multi_252_0980_len_494778_475
   MetaNetX MNXR102550

120. Phosphatidylglycerophosphate transport via ABC system (n-C14:0, periplasm) (PGP140abcpp)
   ATP [cytosol] + H2O [cytosol] + Phosphatidylglycerophosphate (ditetradecanoyl, n-C14:0) [cytosol] => ADP [cytosol] + H+ [cytosol] + Phosphatidylglycerophosphate (ditetradecanoyl, n-C14:0) [periplasm] + Phosphate [cytosol]
   Genes: k141_146_flag_0_multi_290_9836_len_423401_69 or k141_169_flag_1_multi_273_9589_len_79890_11 or k141_38_flag_0_multi_252_0980_len_494778_475
   MetaNetX MNXR102551

121. Phosphatidylglycerophosphate transport via ABC system (n-C14:1, periplasm) (PGP141abcpp)
   ATP [cytosol] + H2O [cytosol] + Phosphatidylglycerophosphate (ditetradec-7-enoyl, n-C14:1) [cytosol] => ADP [cytosol] + H+ [cytosol] + Phosphatidylglycerophosphate (ditetradec-7-enoyl, n-C14:1) [periplasm] + Phosphate [cytosol]
   Genes: k141_146_flag_0_multi_290_9836_len_423401_69 or k141_169_flag_1_multi_273_9589_len_79890_11 or k141_38_flag_0_multi_252_0980_len_494778_475
   MetaNetX MNXR102552

122. Phosphatidylglycerophosphate transport via ABC system (n-C16:0, periplasm) (PGP160abcpp)
   ATP [cytosol] + H2O [cytosol] + Phosphatidylglycerophosphate (dihexadecanoyl, n-C16:0) [cytosol] => ADP [cytosol] + H+ [cytosol] + Phosphatidylglycerophosphate (dihexadecanoyl, n-C16:0) [periplasm] + Phosphate [cytosol]
   Genes: k141_146_flag_0_multi_290_9836_len_423401_69 or k141_169_flag_1_multi_273_9589_len_79890_11 or k141_38_flag_0_multi_252_0980_len_494778_475
   MetaNetX MNXR102553

123. Phosphatidylglycerophosphate transport via ABC system (n-C16:1, periplasm) (PGP161abcpp)
   ATP [cytosol] + H2O [cytosol] + Phosphatidylglycerophosphate (dihexadec-9-enoyl, n-C16:1) [cytosol] => ADP [cytosol] + H+ [cytosol] + Phosphatidylglycerophosphate (dihexadec-9-enoyl, n-C16:1) [periplasm] + Phosphate [cytosol]
   Genes: k141_146_flag_0_multi_290_9836_len_423401_69 or k141_169_flag_1_multi_273_9589_len_79890_11 or k141_38_flag_0_multi_252_0980_len_494778_475
   MetaNetX MNXR102554

124. Phosphatidylglycerophosphate transport via ABC system (n-C18:0, periplasm) (PGP180abcpp)
   ATP [cytosol] + H2O [cytosol] + Phosphatidylglycerophosphate (dioctadecanoyl, n-C18:0) [cytosol] => ADP [cytosol] + H+ [cytosol] + Phosphatidylglycerophosphate (dioctadecanoyl, n-C18:0) [periplasm] + Phosphate [cytosol]
   Genes: k141_146_flag_0_multi_290_9836_len_423401_69 or k141_169_flag_1_multi_273_9589_len_79890_11 or k141_38_flag_0_multi_252_0980_len_494778_475
   MetaNetX MNXR102555

125. Phosphatidylglycerophosphate transport via ABC system (n-C18:1, periplasm) (PGP181abcpp)
   ATP [cytosol] + H2O [cytosol] + Phosphatidylglycerophosphate (dioctadec-11-enoyl, n-C18:1) [cytosol] => ADP [cytosol] + H+ [cytosol] + Phosphatidylglycerophosphate (dioctadec-11-enoyl, n-C18:1) [periplasm] + Phosphate [cytosol]
   Genes: k141_146_flag_0_multi_290_9836_len_423401_69 or k141_169_flag_1_multi_273_9589_len_79890_11 or k141_38_flag_0_multi_252_0980_len_494778_475
   MetaNetX MNXR102558

126. Protoheme transport via ABC system (periplasm) (PHEMEabcpp), EC 3.6.3.41
   ATP [cytosol] + H2O [cytosol] + Protoheme [cytosol] => ADP [cytosol] + H+ [cytosol] + Protoheme [periplasm] + Phosphate [cytosol]
   Genes: k141_137_flag_0_multi_284_9693_len_111282_13
   Rhea 19261, 19262; MetaNetX MNXR102624

127. Pantothenate sodium symporter (periplasm) (PNTOt4pp)
   Sodium [periplasm] + (R)-Pantothenate [periplasm] => Sodium [cytosol] + (R)-Pantothenate [cytosol]
   Genes: k141_172_flag_0_multi_280_9733_len_876979_810
   Rhea 29927, 29928; MetaNetX MNXR103054

128. H+/Propionate symporter (periplasm) (PPAt2pp)
   H+ [periplasm] + Propionate (n-C3:0) [periplasm] => H+ [cytosol] + Propionate (n-C3:0) [cytosol]
   MetaNetX MNXR103092

129. L-Prolinylglycine (Pro-Gly) transport via ABC system (periplasm) (PROGLYabcpp)
   ATP [cytosol] + H2O [cytosol] + L-Prolinylglycine [periplasm] => ADP [cytosol] + H+ [cytosol] + Phosphate [cytosol] + L-Prolinylglycine [cytosol]
   Genes: (k141_111_flag_1_multi_291_7251_len_424469_430 and k141_186_flag_0_multi_248_6246_len_680898_271) or (k141_111_flag_1_multi_291_7251_len_424469_388 and k141_111_flag_1_multi_291_7251_len_424469_430 and k141_127_flag_0_multi_263_8992_len_62746_21) or (k141_111_flag_1_multi_291_7251_len_424469_430 and k141_127_flag_0_multi_263_8992_len_62746_21 and k141_127_flag_0_multi_263_8992_len_62746_22)
   MetaNetX MNXR103190

130. Putrescine transport via ABC system (periplasm) (PTRCabcpp), EC 3.6.3.31
   ATP [cytosol] + H2O [cytosol] + Putrescine [periplasm] => ADP [cytosol] + H+ [cytosol] + Phosphate [cytosol] + Putrescine [cytosol]
   Genes: k141_114_flag_0_multi_271_9910_len_363351_234 or k141_146_flag_0_multi_290_9836_len_423401_79 or k141_148_flag_0_multi_266_9895_len_303459_139 or (k141_114_flag_0_multi_271_9910_len_363351_268 and k141_114_flag_0_multi_271_9910_len_363351_271) or (k141_114_flag_0_multi_271_9910_len_363351_235 and k141_114_flag_0_multi_271_9910_len_363351_269 and k141_114_flag_0_multi_271_9910_len_363351_271) or (k141_114_flag_0_multi_271_9910_len_363351_268 and k141_114_flag_0_multi_271_9910_len_363351_269 and k141_114_flag_0_multi_271_9910_len_363351_271)
   Rhea 29995, 29996; MetaNetX MNXR103338

131. Putrescine transport in via proton symport (PTRCt2pp)
   H+ [periplasm] + Putrescine [periplasm] => H+ [cytosol] + Putrescine [cytosol]
   Genes: k141_114_flag_0_multi_271_9910_len_363351_202
   Rhea 28891, 28892; MetaNetX MNXR103340

132. Pyruvate transport via sodium symport (PYRt4pp)
   Sodium [periplasm] + Pyruvate [periplasm] => Sodium [cytosol] + Pyruvate [cytosol]
   MetaNetX MNXR103387

133. D-ribose transport via ABC system (periplasm) (RIBabcpp), EC 3.6.3.17
   ATP [cytosol] + H2O [cytosol] + D-Ribose [periplasm] => ADP [cytosol] + H+ [cytosol] + Phosphate [cytosol] + D-Ribose [cytosol]
   Genes: k141_172_flag_0_multi_280_9733_len_876979_563 or k141_186_flag_0_multi_248_6246_len_680898_182 or (k141_172_flag_0_multi_280_9733_len_876979_562 and k141_91_flag_0_multi_279_9492_len_137455_27)
   Rhea 29903, 29904; MetaNetX MNXR104034

134. Salmochelin S4 transport via ABC system periplasm (SALCHS4abcpp)
   ATP [cytosol] + H2O [cytosol] + Salmochelin-S4 [cytosol] => ADP [cytosol] + H+ [cytosol] + Phosphate [cytosol] + Salmochelin-S4 [periplasm]
   MetaNetX MNXR104260

135. L-serine reversible transport via proton symport (periplasm) (SERt2rpp)
   H+ [periplasm] + L-Serine [periplasm] => H+ [cytosol] + L-Serine [cytosol]
   Genes: k141_172_flag_0_multi_280_9733_len_876979_920 or k141_186_flag_0_multi_248_6246_len_680898_7
   Rhea 28887, 28888; MetaNetX MNXR104352

136. Sulfite transport via ABC system (periplasm) (SO3abcpp)
   ATP [cytosol] + H2O [cytosol] + Sulfite [periplasm] => ADP [cytosol] + H+ [cytosol] + Phosphate [cytosol] + Sulfite [cytosol]
   Genes: k141_122_flag_0_multi_269_6496_len_158207_53 and k141_122_flag_0_multi_269_6496_len_158207_54 and k141_122_flag_0_multi_269_6496_len_158207_55 and k141_122_flag_0_multi_269_6496_len_158207_56
   MetaNetX MNXR104458

137. Sulfoacetate transport via ABC system (periplasm) (SULFACabcpp)
   ATP [cytosol] + H2O [cytosol] + Sulfoacetate [periplasm] => ADP [cytosol] + H+ [cytosol] + Phosphate [cytosol] + Sulfoacetate [cytosol]
   Genes: k141_111_flag_1_multi_291_7251_len_424469_265 or k141_137_flag_0_multi_284_9693_len_111282_13 or (k141_111_flag_1_multi_291_7251_len_424469_266 and k141_137_flag_0_multi_284_9693_len_111282_13) or (k141_146_flag_0_multi_290_9836_len_423401_67 and k141_91_flag_0_multi_279_9492_len_137455_7)
   MetaNetX MNXR104645

138. D-tartrate transport via proton symport (3 H) (periplasm) (TARTt2_3pp)
   3 H+ [periplasm] + D-tartrate [periplasm] => 3 H+ [cytosol] + D-tartrate [cytosol]
   Genes: k141_137_flag_0_multi_284_9693_len_111282_19
   MetaNetX MNXR104725

139. Taurine transport via ABC system (periplasm) (TAURabcpp), EC 3.6.3.36
   ATP [cytosol] + H2O [cytosol] + Taurine [periplasm] => ADP [cytosol] + H+ [cytosol] + Phosphate [cytosol] + Taurine [cytosol]
   Genes: k141_111_flag_1_multi_291_7251_len_424469_265 or (k141_111_flag_1_multi_291_7251_len_424469_265 and k141_137_flag_0_multi_284_9693_len_111282_16)
   Rhea 14613, 14614; MetaNetX MNXR104732

140. Thiocyanate transport via diffusion  periplasm to periplasm (TCYNTtpp)
   Thiocyanate [periplasm] <=> Thiocyanate [cytosol]
   Genes: none (spontaneous)

141. Thymidine transport in via proton symport (periplasm) (THMDt2pp)
   H+ [periplasm] + Thymidine [periplasm] => H+ [cytosol] + Thymidine [cytosol]
   Genes: k141_172_flag_0_multi_280_9733_len_876979_29 or k141_189_flag_1_multi_289_9910_len_386611_249
   Rhea 29955, 29956; MetaNetX MNXR104818

142. Thiamine transport via ABC system (periplasm) (THMabcpp)
   ATP [cytosol] + H2O [cytosol] + Thiamin [periplasm] => ADP [cytosol] + H+ [cytosol] + Phosphate [cytosol] + Thiamin [cytosol]
   Genes: k141_146_flag_0_multi_290_9836_len_423401_326
   MetaNetX MNXR138862

143. L-threonine transport via ABC system (periplasm) (THRabcpp)
   ATP [cytosol] + H2O [cytosol] + L-Threonine [periplasm] => ADP [cytosol] + H+ [cytosol] + Phosphate [cytosol] + L-Threonine [cytosol]
   Genes: k141_38_flag_0_multi_252_0980_len_494778_31 or (k141_38_flag_0_multi_252_0980_len_494778_31 and k141_38_flag_0_multi_252_0980_len_494778_33)
   MetaNetX MNXR104849

144. Uridine transport in via proton symport (periplasm) (URIt2pp)
   H+ [periplasm] + Uridine [periplasm] => H+ [cytosol] + Uridine [cytosol]
   Genes: k141_172_flag_0_multi_280_9733_len_876979_29
   Rhea 29951, 29952; MetaNetX MNXR105166

145. L-valine transport via ABC system (periplasm) (VALabcpp)
   ATP [cytosol] + H2O [cytosol] + L-Valine [periplasm] => ADP [cytosol] + H+ [cytosol] + Phosphate [cytosol] + L-Valine [cytosol]
   Genes: k141_38_flag_0_multi_252_0980_len_494778_31 or (k141_38_flag_0_multi_252_0980_len_494778_31 and k141_38_flag_0_multi_252_0980_len_494778_33) or (k141_38_flag_0_multi_252_0980_len_494778_30 and k141_38_flag_0_multi_252_0980_len_494778_31 and k141_38_flag_0_multi_252_0980_len_494778_32)
   Rhea 29803, 29804; MetaNetX MNXR105187

146. L-valine reversible transport via proton symport (periplasm) (VALt2rpp)
   H+ [periplasm] + L-Valine [periplasm] => H+ [cytosol] + L-Valine [cytosol]
   Genes: k141_148_flag_0_multi_266_9895_len_303459_128
   MetaNetX MNXR105188

147. D-xylose transport via ABC system (periplasm) (XYLabcpp)
   ATP [cytosol] + H2O [cytosol] + D-Xylose [periplasm] => ADP [cytosol] + H+ [cytosol] + Phosphate [cytosol] + D-Xylose [cytosol]
   Genes: k141_172_flag_0_multi_280_9733_len_876979_562
   Rhea 29899, 29900; MetaNetX MNXR105268

148. Zinc transport out via antiport (periplasm) (ZN2t4pp)
   H+ [periplasm] + Potassium [periplasm] + Zinc [cytosol] => H+ [cytosol] + Potassium [cytosol] + Zinc [periplasm]
   Genes: k141_111_flag_1_multi_291_7251_len_424469_46 or k141_181_flag_1_multi_276_3072_len_206131_177 or (k141_111_flag_1_multi_291_7251_len_424469_46 and k141_189_flag_1_multi_289_9910_len_386611_100) or (k141_181_flag_1_multi_276_3072_len_206131_177 and k141_189_flag_1_multi_289_9910_len_386611_100)
   MetaNetX MNXR105279

149. L-arabinose transport via ABC system (periplasm) (ARBabcpp), EC 3.6.3.17
   L-Arabinose [periplasm] + ATP [cytosol] + H2O [cytosol] => ADP [cytosol] + L-Arabinose [cytosol] + H+ [cytosol] + Phosphate [cytosol]
   Genes: k141_172_flag_0_multi_280_9733_len_876979_562 or k141_91_flag_0_multi_279_9492_len_137455_28
   MetaNetX MNXR95935

150. L-arabinose transport via proton antiport (periplasm) (ARBt3ipp)
   L-Arabinose [cytosol] + H+ [periplasm] => L-Arabinose [periplasm] + H+ [cytosol]
   Genes: k141_172_flag_0_multi_280_9733_len_876979_23
   MetaNetX MNXR95937

151. Arsenate reversible transport via symport (periplasm) (ASO4rt2rpp)
   Arsenate [periplasm] + H+ [periplasm] => Arsenate [cytosol] + H+ [cytosol]
   MetaNetX MNXR96074

152. Arsenate transporter via sodium antiport (periplasm) (ASO4t4pp)
   Arsenate [cytosol] + Sodium [periplasm] => Arsenate [periplasm] + Sodium [cytosol]
   Genes: k141_108_flag_0_multi_258_8355_len_37780_18
   MetaNetX MNXR96075

153. Choline transport via ABC system (periplasm) (CHLabcpp)
   ATP [cytosol] + Choline [periplasm] + H2O [cytosol] => ADP [cytosol] + Choline [cytosol] + H+ [cytosol] + Phosphate [cytosol]
   Genes: k141_53_flag_0_multi_260_9210_len_79104_59
   Rhea 38715, 38716; MetaNetX MNXR96691

154. Choline transport via proton antiport (periplasm) (CHLt3pp)
   Choline [cytosol] + H+ [periplasm] => Choline [periplasm] + H+ [cytosol]

155. Chromate transport via ABC system (periplasm) (CRO4abcpp)
   ATP [cytosol] + Chromate [periplasm] + H2O [cytosol] => ADP [cytosol] + Chromate [cytosol] + H+ [cytosol] + Phosphate [cytosol]
   Genes: k141_122_flag_0_multi_269_6496_len_158207_53 and k141_122_flag_0_multi_269_6496_len_158207_54 and k141_122_flag_0_multi_269_6496_len_158207_55 and k141_122_flag_0_multi_269_6496_len_158207_56
   MetaNetX MNXR96912

156. Chromate transport out via proton antiport (cytoplasm to periplasm) (CRO4t3pp)
   Chromate [cytosol] + H+ [periplasm] => Chromate [periplasm] + H+ [cytosol]
   Genes: k141_146_flag_0_multi_290_9836_len_423401_100
   MetaNetX MNXR96913

157. L-cysteine export via ABC system (cytoplasm to periplasm) (CYSabc2pp), EC 3.6.3.21
   ATP [cytosol] + L-Cysteine [cytosol] + H2O [cytosol] => ADP [cytosol] + L-Cysteine [periplasm] + H+ [cytosol] + Phosphate [cytosol]
   Genes: k141_38_flag_0_multi_252_0980_len_494778_44 and k141_38_flag_0_multi_252_0980_len_494778_45
   Rhea 29783, 29784; MetaNetX MNXR97026

158. L-cysteine uptake via ABC system (periplasm) (CYSabcpp), EC 3.6.3.21
   ATP [cytosol] + L-Cysteine [periplasm] + H2O [cytosol] => ADP [cytosol] + L-Cysteine [cytosol] + H+ [cytosol] + Phosphate [cytosol]
   Rhea 29783, 29784; MetaNetX MNXR97025

159. L-cysteine export via facilitated transport (CYStpp)
   L-Cysteine [cytosol] => L-Cysteine [periplasm]
   Genes: k141_186_flag_0_multi_248_6246_len_680898_95 or k141_38_flag_0_multi_252_0980_len_494778_452 or k141_38_flag_0_multi_252_0980_len_494778_483
   Rhea 29655, 29656; MetaNetX MNXR97029

160. D-arabinose transport via ABC system (periplasm) (DARBabcpp)
   D Arabinose [periplasm] + ATP [cytosol] + H2O [cytosol] => ADP [cytosol] + D Arabinose [cytosol] + H+ [cytosol] + Phosphate [cytosol]
   Genes: k141_91_flag_0_multi_279_9492_len_137455_28
   MetaNetX MNXR95934

161. D-arabinose transport via proton antiport (periplasm) (DARBt3ipp)
   D Arabinose [cytosol] + H+ [periplasm] => D Arabinose [periplasm] + H+ [cytosol]
   Genes: k141_172_flag_0_multi_280_9733_len_876979_23
   MetaNetX MNXR97149

162. Glycine betaine transport via ABC system (periplasm) (GLYBabcpp)
   ATP [cytosol] + Glycine betaine [periplasm] + H2O [cytosol] => ADP [cytosol] + Glycine betaine [cytosol] + H+ [cytosol] + Phosphate [cytosol]
   Genes: k141_53_flag_0_multi_260_9210_len_79104_59 or (k141_146_flag_0_multi_290_9836_len_423401_252 and k141_172_flag_0_multi_280_9733_len_876979_694)
   Rhea 32783, 32784; MetaNetX MNXR100314

163. Glycine betaine transport via proton antiport (periplasm) (GLYBt3pp)
   Glycine betaine [cytosol] + H+ [periplasm] => Glycine betaine [periplasm] + H+ [cytosol]

164. Glycine transport in via proton symport (periplasm) (GLYt2pp)
   Glycine [periplasm] + H+ [periplasm] => Glycine [cytosol] + H+ [cytosol]
   Genes: k141_172_flag_0_multi_280_9733_len_876979_897
   Rhea 28899, 28900; MetaNetX MNXR100368

165. Glycine transport via facillitated diffusion (GLYtpp)
   Glycine [cytosol] <=> Glycine [periplasm]

166. Glutathione export via ABC system (cytoplasm to periplasm) (GTHRDabc2pp)
   ATP [cytosol] + Reduced glutathione [cytosol] + H2O [cytosol] => ADP [cytosol] + Reduced glutathione [periplasm] + H+ [cytosol] + Phosphate [cytosol]
   Genes: k141_172_flag_0_multi_280_9733_len_876979_699 or (k141_38_flag_0_multi_252_0980_len_494778_44 and k141_38_flag_0_multi_252_0980_len_494778_45)
   Rhea 29787, 29788; MetaNetX MNXR100447

167. Reduced glutathione via ABC system (periplasm) (GTHRDabcpp)
   ATP [cytosol] + Reduced glutathione [periplasm] + H2O [cytosol] => ADP [cytosol] + Reduced glutathione [cytosol] + H+ [cytosol] + Phosphate [cytosol]
   Genes: k141_111_flag_1_multi_291_7251_len_424469_386 and k141_114_flag_0_multi_271_9910_len_363351_362 and k141_127_flag_0_multi_263_8992_len_62746_21 and k141_127_flag_0_multi_263_8992_len_62746_22
   Rhea 29787, 29788; MetaNetX MNXR100448

168. L-lysine transport in via proton symport (periplasm) (LYSt2pp)
   H+ [periplasm] + L-Lysine [periplasm] => H+ [cytosol] + L-Lysine [cytosol]
   Genes: k141_186_flag_0_multi_248_6246_len_680898_80
   Rhea 28911, 28912; MetaNetX MNXR101266

169. L-lysine transport out via proton antiport (cytoplasm to periplasm) (LYSt3pp)
   H+ [periplasm] + L-Lysine [cytosol] => H+ [cytosol] + L-Lysine [periplasm]
   Genes: k141_38_flag_0_multi_252_0980_len_494778_386
   MetaNetX MNXR101267

170. Melibiose transport in via symport (periplasm) (MELIBt2pp)
   H+ [periplasm] + Melibiose [periplasm] => H+ [cytosol] + Melibiose [cytosol]
   MetaNetX MNXR138587

171. Melibiose transport in via antiport (periplasm) (MELIBt3ipp)
   H+ [periplasm] + Melibiose [cytosol] => H+ [cytosol] + Melibiose [periplasm]
   Genes: k141_172_flag_0_multi_280_9733_len_876979_23
   MetaNetX MNXR138588

172. Spermidine transport via ABC system (periplasm) (SPMDabcpp), EC 3.6.3.31
   ATP [cytosol] + H2O [cytosol] + Spermidine [periplasm] => ADP [cytosol] + H+ [cytosol] + Phosphate [cytosol] + Spermidine [cytosol]
   Genes: k141_114_flag_0_multi_271_9910_len_363351_234 or k141_146_flag_0_multi_290_9836_len_423401_79 or (k141_114_flag_0_multi_271_9910_len_363351_268 and k141_114_flag_0_multi_271_9910_len_363351_271) or (k141_114_flag_0_multi_271_9910_len_363351_235 and k141_114_flag_0_multi_271_9910_len_363351_269 and k141_114_flag_0_multi_271_9910_len_363351_271) or (k141_114_flag_0_multi_271_9910_len_363351_268 and k141_114_flag_0_multi_271_9910_len_363351_269 and k141_114_flag_0_multi_271_9910_len_363351_271)
   Rhea 29999, 30000; MetaNetX MNXR104494

173. Spermidine transport out via proton antiport (periplasm) (SPMDt3pp)
   H+ [periplasm] + Spermidine [cytosol] => H+ [cytosol] + Spermidine [periplasm]
   Genes: k141_172_flag_0_multi_280_9733_len_876979_67
   Rhea 28735, 28736; MetaNetX MNXR104497